acyl-[acyl-carrier protein] thioesterase pathway in an organism or community that the file does not name
Subsystem of NM10 (wtscott31/megasphaera-mjr8396c-gem), a genome-scale metabolic model of an organism or community that the file does not name. It holds 6 reactions and 3 genes.

- H2O + Dodecanoyl-ACP -> H+ + ACP + ddca in the cytosol. Dodecanoyl-[acyl-carrier-protein] hydrolase (EC 3.1.2.21), encoded by APHY01000015_1_42 or APHY01000016_1_40 or APHY01000099_1_9.
- H2O + Decanoyl-ACP -> H+ + ACP + Decanoate in the cytosol. fatty-acyl-ACP hydrolase (EC 3.1.2.14), no gene assigned.
- H2O + Myristoyl-ACP -> H+ + ACP + Myristic acid in the cytosol. fatty-acyl-ACP hydrolase (EC 3.1.2.14), no gene assigned.
- H2O + Octanoyl-ACP -> H+ + ACP + octanoate in the cytosol. fatty-acyl-ACP hydrolase (EC 3.1.2.14), no gene assigned.
- H2O + Octadecanoyl-ACP -> H+ + ACP + ocdca in the cytosol. fatty-acyl-ACP hydrolase (EC 3.1.2.14), no gene assigned.
- H2O + Stearoyl-[acyl-carrier protein] -> H+ + ACP + ocdca in the cytosol. RXN-9548 (EC 3.1.2.14), no gene assigned.

Genes: APHY01000015_1_42, APHY01000016_1_40, APHY01000099_1_9